Cardiolipin Biosynthesis CL(i-12:0/i-18:0/i-21:0/a-17:0) (SMP0053273, PW054181)

Organism: Homo sapiens
Category: Disease

Summary
Cardiolipin (CL) is an important component of the inner mitochondrial membrane where it constitutes about 20% of the total lipid composition. It is essential for the optimal function of numerous enzymes that are involved in mitochondrial energy metabolism. (Wikipedia) Cardiolipin biosynthesis occurs mainly in the mitochondria, but there also exists an alternative synthesis route for CDP-diacylglycerol that takes place in the endoplasmic reticulum. This second route may supplement this pathway. All membrane-localized enzymes are coloured dark green in the image. First, dihydroxyacetone phosphate (or glycerone phosphate) from glycolysis is used by the cytosolic enzyme glycerol-3-phosphate dehydrogenase [NAD(+)] to synthesize sn-glycerol 3-phosphate. Second, the mitochondrial outer membrane enzyme glycerol-3-phosphate acyltransferase esterifies an acyl-group to the sn-1 position of sn-glycerol 3-phosphate to form 1-acyl-sn-glycerol 3-phosphate (lysophosphatidic acid or LPA). Third, the enzyme 1-acyl-sn-glycerol-3-phosphate acyltransferase converts LPA into phosphatidic acid (PA or 1,2-diacyl-sn-glycerol 3-phosphate) by esterifying an acyl-group to the sn-2 position of the glycerol backbone. PA is then transferred to the inner mitochondrial membrane to continue cardiolipin synthesis. Fourth, magnesium-dependent phosphatidate cytidylyltransferase catalyzes the conversion of PA into CDP-diacylglycerol. Fifth, CDP-diacylglycerol--glycerol-3-phosphate 3-phosphatidyltransferase synthesizes phosphatidylglycerophosphate (PGP). Sixth, phosphatidylglycerophosphatase and protein-tyrosine phosphatase dephosphorylates PGP to form phosphatidylglycerol (PG). Last, cardiolipin synthase catalyzes the synthesis of cardiolipin by transferring a phosphatidyl group from a second CDP-diacylglycerol to PG. It requires a divalent metal cation cofactor. Newly synthesized cardiolipins undergo remodeling, a process carried out by the enzyme tafazzin. A mutated tafazzin gene disrupts this post-synthetic remodeling and causes Barth syndrome (BTHS), an X-linked human disease (PMID: 16973164). BTHS patients seem to lack acyl specificity and consequently, many potential cardiolipin species can exist (PMID: 16226238).

Proteins
Phosphatidate cytidylyltransferase 2 (CDS2, O95674); Cardiolipin synthase (CRLS1, Q9UJA2); CDP-diacylglycerol--glycerol-3-phosphate 3-phosphatidyltransferase, mitochondrial (PGS1, Q32NB8); Glycerol-3-phosphate acyltransferase 1, mitochondrial (GPAM, Q9HCL2); Glycerol-3-phosphate dehydrogenase [NAD(+)], cytoplasmic (GPD1, P21695); Phosphatidylglycerophosphatase and protein-tyrosine phosphatase 1 (PTPMT1, Q8WUK0); 1-acyl-sn-glycerol-3-phosphate acyltransferase epsilon (AGPAT5, Q9NUQ2)

Metabolites
CDP-DG(i-12:0/i-18:0); CDP-DG(i-21:0/a-17:0); CL(i-12:0/i-18:0/i-21:0/a-17:0); Coenzyme A; Cytidine monophosphate; Cytidine triphosphate; Dihydroxyacetone phosphate; Glycerol 3-phosphate; Hydrogen Ion; Isododecanoyl-CoA; Isooctadecanoyl-CoA; LPA(i-12:0/0:0); NAD; NADH; PA(i-12:0/i-18:0); PG(i-12:0/i-18:0); PGP(i-12:0/i-18:0); Phosphate; Pyrophosphate; Water

Steps
1. NADH + Dihydroxyacetone phosphate + Hydrogen Ion => NAD + Glycerol 3-phosphate; enzyme: Glycerol-3-phosphate dehydrogenase [NAD(+)], cytoplasmic (GPD1)
2. Isododecanoyl-CoA + Glycerol 3-phosphate => Coenzyme A + LPA(i-12:0/0:0); enzyme: Glycerol-3-phosphate acyltransferase 1, mitochondrial (GPAM)
3. LPA(i-12:0/0:0) + Isooctadecanoyl-CoA => Coenzyme A + PA(i-12:0/i-18:0); enzyme: 1-acyl-sn-glycerol-3-phosphate acyltransferase epsilon (AGPAT5)
4. Cytidine triphosphate + PA(i-12:0/i-18:0) => CDP-DG(i-12:0/i-18:0) + Pyrophosphate; enzyme: Phosphatidate cytidylyltransferase 2 (CDS2); EC 2.7.7.41
5. CDP-DG(i-12:0/i-18:0) + Glycerol 3-phosphate => Cytidine monophosphate + PGP(i-12:0/i-18:0); enzyme: CDP-diacylglycerol--glycerol-3-phosphate 3-phosphatidyltransferase, mitochondrial (PGS1); EC 2.7.8.5
6. Water + PGP(i-12:0/i-18:0) => PG(i-12:0/i-18:0) + Phosphate; enzyme: Phosphatidylglycerophosphatase and protein-tyrosine phosphatase 1 (PTPMT1)
7. CDP-DG(i-21:0/a-17:0) + PG(i-12:0/i-18:0) => Cytidine monophosphate + CL(i-12:0/i-18:0/i-21:0/a-17:0); enzyme: Cardiolipin synthase (CRLS1)

Linked pathways
Glycolysis via Dihydroxyacetone phosphate

References
PMID 16678169, PMID 21173190, PMID 22409430, PMID 18238778, PMID 16460752, PMID 24549054, PMID 7772607, PMID 14702039, PMID 17974005